One subsystem of AGORA2 Staphylococcus epidermidis NIHLM037, a genome-scale metabolic model of Staphylococcus epidermidis NIHLM037, version 2.01: 24 reactions and 32 genes.

- 5 Methyltetrahydropteroyltri L glutamate + S-Adenosyl-L-homocysteine + H+ ⇌ S-Adenosyl-L-methionine + Tetrahydropteroyltri L glutamate in the cytosol. Methyltransferase (EC 2.1.1.-), encoded by HMPREF9984_RS04085. MetaNetX MNXR29256.
- 3 S-Adenosyl-L-methionine ⇌ 3 5-Methylthioadenosine + 4 H+ + Nicotianamine in the cytosol. S-adenosyl-L-methionine:S-adenosyl-L-methionine 3-amino-3-carboxypropyltransferase, encoded by HMPREF9984_RS00760 or WP_002499491.1 or cysK.
- S-Adenosyl-L-homocysteine + H2O ⇌ Adenosine + L-homocysteine in the cytosol. Adenosylhomocysteinase (EC 3.3.1.1), encoded by WP_002447473.1. MetaNetX MNXR578.
- L-homocysteine + L-serine → L-cystathionine + H2O in the cytosol. Cystathionine Beta-Synthase (EC 4.2.1.22), encoded by 979210.3.1465_8.peg or 979210.3.2182_5.peg. Rhea 10115; KEGG R01290; MetaNetX MNXR97019.
- L-cystathionine + H2O → 2-Oxobutanoate + L-cysteine + Ammonium in the cytosol. Cystathionine G-Lyase (EC 4.4.1.1), encoded by HMPREF9984_RS04335. Rhea 14008; KEGG R01001; MetaNetX MNXR97012.
- H2O + O-Succinyl-L-homoserine ⇌ 2-Oxobutanoate + H+ + Ammonium + Succinate in the cytosol. O-succinylhomoserine lyase (elimination), reversible (EC 4.2.99.9), encoded by HMPREF9984_RS04100 or WP_002447675.1. MetaNetX MNXR84197.
- L-cysteine + O-Succinyl-L-homoserine ⇌ L-cystathionine + H+ + Succinate in the cytosol. O-succinylhomoserine lyase reversible (EC 4.2.99.9), encoded by WP_002447675.1 or HMPREF9984_RS04100. MetaNetX MNXR15065.
- L-cystathionine + H2O → L-homocysteine + Ammonium + Pyruvate in the cytosol. cystathionine b-lyase (EC 4.4.1.8), encoded by 979210.3.1519_18.peg. MetaNetX MNXR93712.
- 5 Methyltetrahydropteroyltri L glutamate + L-homocysteine → L-methionine + Tetrahydropteroyltri L glutamate in the cytosol. 5 methyltetrahydropteroyltriglutamate homocysteine S methyltransferase (EC 2.1.1.14), encoded by 979210.3.1521_18.peg. MetaNetX MNXR7613.
- ATP + H2O + L-methionine → S-Adenosyl-L-methionine + phosphate + Diphosphate in the cytosol. Methionine Adenosyltransferase (EC 2.5.1.6), encoded by HMPREF9984_RS05265. Rhea 21083; KEGG R00177; MetaNetX MNXR101407.
- L-Methionine Sulfoxide + Reduced thioredoxin ⇌ H2O + L-methionine + Oxidized thioredoxin in the cytosol. L-methionine-S-oxide reductase, reversible (EC 1.8.4.13, 1.8.4.14), encoded by HMPREF9984_RS06855 or HMPREF9984_RS04895. MetaNetX MNXR83306.
- O-Acetyl-L-serine + Reduced thioredoxin + thiosulfate(2-) ⇌ Acetate + L-cysteine + H+ + Sulfite + Oxidized thioredoxin in the cytosol. cysteine synthase (Thiosulfate) (EC 2.5.1.47), encoded by HMPREF9984_RS00760 or cysK or WP_002499491.1. MetaNetX MNXR82091.
- L-cysteine + H2O → Hydrogen sulfide + Ammonium + Pyruvate in the cytosol. Cysteine Desulfhydrase (EC 4.4.1.1), encoded by HMPREF9984_RS04335 or (WP_002447726.1 or HMPREF9984_RS04095 or WP_002491727.1). MetaNetX MNXR82085.
- O-Acetyl-L-serine + Hydrogen sulfide → Acetate + L-cysteine + H+ in the cytosol. cysteine synthase (EC 2.5.1.47), encoded by 979210.3.1465_8.peg or 979210.3.2182_5.peg. MetaNetX MNXR30965.
- O-Acetyl-L-homoserine + L-cysteine → Acetate + L-cystathionine + H+ in the cytosol. O-Acetyl-L-homoserine succinate-lyase (adding cysteine) (EC 2.5.1.48), encoded by 979210.3.1518.peg. MetaNetX MNXR79604.
- 3-mercaptopyruvate + Sulfite → Pyruvate + thiosulfate(2-) in the cytosol. 3-Mercaptopyruvate:Cyanide Sulfurtransferase (EC 2.8.1.2), encoded by HMPREF9984_RS03020. Rhea 21743; KEGG R03105.
- S-Adenosyl-L-homocysteine + H2O ⇌ Adenine + S-Ribosyl-L-homocysteine in the cytosol. S-adenosylhomocysteine nucleosidase reversible (EC 3.2.2.9), encoded by HMPREF9984_RS06065 and HMPREF9984_RS06065. MetaNetX MNXR579.
- S-Ribosyl-L-homocysteine → 4,5-dihydroxy-2,3-pentanedione + L-homocysteine in the cytosol. S-ribosylhomocysteine cleavage enzyme (EC 4.4.1.21), encoded by EQW00_RS04040 or HMPREF9984_RS01980. MetaNetX MNXR4623.
- Acetyl-CoA + L-homoserine ⇌ O-Acetyl-L-homoserine + CoA in the cytosol. homoserine O-trans-acetylase (EC 2.3.1.31), encoded by 979210.3.1567.peg. MetaNetX MNXR3046.
- 3-Mercaptolactate + NAD+ ⇌ H+ + 3-mercaptopyruvate + NADH in the cytosol. 3-Mercaptolactate:NAD+ Oxidoreductase (EC 1.1.1.27), encoded by HMPREF9984_RS04520 or WP_002490879.1. MetaNetX MNXR69411.
- hydrogen cyanide + 3-mercaptopyruvate → H+ + Pyruvate + thiocyanate in the cytosol. 3-Mercaptopyruvate Sulfurtransferase (EC 2.8.1.2), encoded by HMPREF9984_RS03020. KEGG R03106; MetaNetX MNXR101422.
- Phosphoadenosine phosphosulfate + Reduced thioredoxin → 2 H+ + adenosine 3,5-bismonophosphate(4-) + Sulfite + Oxidized thioredoxin in the cytosol. RE3009C, encoded by HMPREF9984_RS04675 and HMPREF9984_RS04675. MetaNetX MNXR83571.
- Acetyl-CoA + L-serine → O-Acetyl-L-serine + CoA in the cytosol. Serine acetyltransferase (EC 2.3.1.30), encoded by 979210.3.1988_1.peg or 979210.3.918_3.peg. MetaNetX MNXR4808.
- L-serine → Ammonium + Pyruvate in the cytosol. L-Serine Ammonia-Lyase Ec:4.3.1.17, encoded by WP_001832363.1 or (HMPREF9984_RS02515 and HMPREF9984_RS02520). MetaNetX MNXR84190.

Genes: HMPREF9984_RS04085, WP_002447473.1, HMPREF9984_RS06065, HMPREF9984_RS00760, WP_002499491.1, cysK, HMPREF9984_RS04335, WP_002447726.1, HMPREF9984_RS04095, WP_002491727.1, 979210.3.1465_8.peg, 979210.3.2182_5.peg, 979210.3.1519_18.peg, HMPREF9984_RS03020, 979210.3.1567.peg, HMPREF9984_RS04520, WP_002490879.1, HMPREF9984_RS05265, 979210.3.1518.peg, HMPREF9984_RS06855, HMPREF9984_RS04895, 979210.3.1521_18.peg, HMPREF9984_RS04675, EQW00_RS04040, HMPREF9984_RS01980, 979210.3.1988_1.peg, 979210.3.918_3.peg, WP_002447675.1, HMPREF9984_RS04100, WP_001832363.1, HMPREF9984_RS02515, HMPREF9984_RS02520

Subsystem: Methionine and cysteine metabolism